One subsystem of model_irr (antoniofranky/COCOA.jl), a genome-scale metabolic model of Escherichia coli str. K-12 substr. MG1655: 23 reactions and 15 genes.

- L-Threonine → 2-Oxobutanoate + Ammonium in the cytosol. L-threonine deaminase (EC 4.3.1.19), encoded by tdcB or ilvA.
- 2-Oxobutanoate + H+ + Pyruvate → (S)-2-Aceto-2-hydroxybutanoate + CO2 in the cytosol. 2-aceto-2-hydroxybutanoate synthase (EC 2.2.1.6), encoded by (ilvN and ilvB) or (ilvI and ilvH).
- (S)-2-Aceto-2-hydroxybutanoate + H+ + NADPH → (R)-2,3-Dihydroxy-3-methylpentanoate + NADP+ in the cytosol. ketol-acid reductoisomerase (2-Acetolactate) (EC 1.1.1.86), encoded by ilvC.
- (R)-2,3-Dihydroxy-3-methylpentanoate → (S)-3-Methyl-2-oxopentanoate + H2O in the cytosol. Dihydroxy-acid dehydratase (2,3-dihydroxy-3-methylpentanoate) (EC 4.2.1.9), encoded by ilvD.
- (S)-3-Methyl-2-oxopentanoate + L-Glutamate → 2-Oxoglutarate + L-Isoleucine in the cytosol. isoleucine transaminase (EC 2.6.1.42), encoded by ilvE.
- 2-Oxoglutarate + L-Valine → 3-Methyl-2-oxobutanoate + L-Glutamate in the cytosol. valine transaminase (EC 2.6.1.42), encoded by ilvE.
- 3-Methyl-2-oxobutanoate + L-Alanine → Pyruvate + L-Valine in the cytosol. Valine-pyruvate aminotransferase (EC 2.6.1.66), encoded by avtA.
- Pyruvate + L-Valine → 3-Methyl-2-oxobutanoate + L-Alanine in the cytosol. Valine-pyruvate aminotransferase (EC 2.6.1.66), encoded by avtA.
- 3-Methyl-2-oxobutanoate + L-Glutamate → 2-Oxoglutarate + L-Valine in the cytosol. valine transaminase (EC 2.6.1.42), encoded by ilvE.
- 2-Oxoglutarate + L-Isoleucine → (S)-3-Methyl-2-oxopentanoate + L-Glutamate in the cytosol. isoleucine transaminase (EC 2.6.1.42), encoded by ilvE.
- 4-Methyl-2-oxopentanoate + L-Glutamate → 2-Oxoglutarate + L-Leucine in the cytosol. leucine transaminase (irreversible) (EC 2.6.1.42), encoded by ilvE or tyrB.
- 3-Methyl-2-oxobutanoate + Acetyl-CoA + H2O → 3-Carboxy-3-hydroxy-4-methylpentanoate + CoA + H+ in the cytosol. 2-isopropylmalate synthase (EC 4.1.3.12), encoded by leuA.
- 3-Carboxy-3-hydroxy-4-methylpentanoate → 2-Isopropylmaleate + H2O in the cytosol. 2-isopropylmalate hydratase (EC 4.2.1.33), encoded by leuD and leuC.
- 2-Isopropylmaleate + H2O → 3-Carboxy-3-hydroxy-4-methylpentanoate in the cytosol. 2-isopropylmalate hydratase (EC 4.2.1.33), encoded by leuD and leuC.
- 2-Isopropylmaleate + H2O → 3-Carboxy-2-hydroxy-4-methylpentanoate in the cytosol. 3-isopropylmalate dehydratase (EC 4.2.1.33), encoded by leuD and leuC.
- 3-Carboxy-2-hydroxy-4-methylpentanoate + NAD+ → 3-Carboxy-4-methyl-2-oxopentanoate + H+ + NADH in the cytosol. 3-isopropylmalate dehydrogenase (EC 1.1.1.85), encoded by leuB.
- 3-Carboxy-4-methyl-2-oxopentanoate + H+ → 4-Methyl-2-oxopentanoate + CO2 in the cytosol. 2-Oxo-4-methyl-3-carboxypentanoate decarboxylation (EC 1.1.1.85), spontaneous (no gene).
- 3-Carboxy-2-hydroxy-4-methylpentanoate → 2-Isopropylmaleate + H2O in the cytosol. 3-isopropylmalate dehydratase (EC 4.2.1.33), encoded by leuD and leuC.
- H+ + 2 Pyruvate → (S)-2-Acetolactate + CO2 in the cytosol. acetolactate synthase (EC 4.1.3.18), encoded by (ilvN and ilvB) or (ilvI and ilvH).
- (S)-2-Acetolactate + H+ + NADPH → (R)-2,3-Dihydroxy-3-methylbutanoate + NADP+ in the cytosol. ketol-acid reductoisomerase (2,3-dihydroxy-3-methylbutanoate) (EC 1.1.1.86), encoded by ilvC.
- (R)-2,3-Dihydroxy-3-methylbutanoate → 3-Methyl-2-oxobutanoate + H2O in the cytosol. dihydroxy-acid dehydratase (2,3-dihydroxy-3-methylbutanoate) (EC 4.2.1.9), encoded by ilvD.
- (R)-2,3-Dihydroxy-3-methylbutanoate + NADP+ → (S)-2-Acetolactate + H+ + NADPH in the cytosol. ketol-acid reductoisomerase (2,3-dihydroxy-3-methylbutanoate) (EC 1.1.1.86), encoded by ilvC.
- (R)-2,3-Dihydroxy-3-methylpentanoate + NADP+ → (S)-2-Aceto-2-hydroxybutanoate + H+ + NADPH in the cytosol. ketol-acid reductoisomerase (2-Acetolactate) (EC 1.1.1.86), encoded by ilvC.

Subsystem: Valine, Leucine, and Isoleucine Metabolism